Pathway: Drug metabolism - other enzymes - Bradyrhizobium sp. BWC-3-1
KEGG pathway brah00983
Organism: Bradyrhizobium sp. BWC-3-1
Derived from the reference map by orthology, which does not show that the pathway is active here.
Only part of this genome's gene assignments is listed here.
Class: Metabolism > Xenobiotics biodegradation and metabolism

[Reactions]
  5-Fluorodeoxyuridine triphosphate => 5-Fluorodeoxyuridine monophosphate. 5-Fluorodeoxyuridine triphosphate + H2O <=> 5-Fluorodeoxyuridine monophosphate + Diphosphate (R11896, EC 3.6.1.23). Catalysed by dUTP diphosphatase: dut (RX329_00370).
  Isoniazid (JP19/USP/INN) => Isonicotinoyl radical. Isoniazid + Hydrogen peroxide <=> Isonicotinoyl radical + Diimine + 2 H2O (R11906, EC 1.11.1.21). Catalysed by catalase-peroxidase: katG (RX329_00260).
